One subsystem of Rectum.out.p_ctg.gfa.seq.fa.len.circular.fa.179 (ParkinsonLab/ChickenGIT_modeling), a genome-scale metabolic model of an organism or community that the file does not name: 5 reactions and 2 genes.

1. IMP:NAD+ oxidoreductase, EC 1.1.1.205, 1.2.1.14
   H2O + NAD + IMP <=> H+ + NADH + XMP  (cytosol)
   Genes: Rectum_out_p_ctg_gfa_seq_fa_len_circular_105799_104357

2. Xanthosine-5'-phosphate:ammonia ligase (AMP-forming), EC 6.3.5.2, 6.3.4.1
   ATP + NH3 + XMP => PPi + 3 H+ + AMP + GMP  (cytosol)
   Genes: Rectum_out_p_ctg_gfa_seq_fa_len_circular_1871091_1872617

3. Xanthosine-5'-phosphate:L-glutamine amido-ligase (AMP-forming), EC 6.3.5.2, 6.3.4.1
   H2O + ATP + L-Glutamine + XMP => PPi + 3 H+ + AMP + L-Glutamate + GMP  (cytosol)
   Genes: Rectum_out_p_ctg_gfa_seq_fa_len_circular_1871091_1872617

4. 6-thioinosine 5'-monophosphate:NAD+ oxidoreductase, EC 1.1.1.205, 1.2.1.14
   H2O + NAD + 6-Thioinosine 5'-monophosphate <=> H+ + NADH + 6-Thioxanthine 5'-monophosphate  (cytosol)
   Genes: Rectum_out_p_ctg_gfa_seq_fa_len_circular_105799_104357

5. 6-thioxanthine 5'-monophosphate:L-glutamine amido-ligase (AMP-forming), EC 6.3.5.2, 6.3.4.1
   H2O + ATP + L-Glutamine + 6-Thioxanthine 5'-monophosphate => PPi + 3 H+ + AMP + L-Glutamate + 6-Thioguanosine monophosphate  (cytosol)
   Genes: Rectum_out_p_ctg_gfa_seq_fa_len_circular_1871091_1872617

Subsystem: guanosine ribonucleotides de novo biosynthesis